EMBL GEMs Clostridium acetobutylicum ATCC 824: Exchange and demand reactions
Organism: Clostridium acetobutylicum ATCC 824
162 reactions.

Boundary reactions, extracellular space, both ways: D-Glucose; H2O; H+; 2 Hydroxymethyl phenol; 2-Phosphoglycolate; L-Leucine; 3'-AMP; 3'-cmp; 3'-GMP; L-alanine-D-glutamate-meso-2,6-diaminoheptanedioate; 3'-UMP; 4-Aminobenzoate; 4-Hydroxybenzaldehyde; 4-Hydroxybenzoate; Chloride; L-alanine-D-glutamate-meso-2,6-diaminoheptanedioate-D-alanine; 5-Dehydro-D-gluconate; 5-Methylthio-D-ribose; Dextrin; Starch; L-Arabinose; L Arabinitol; Acetoacetate; Acetaldehyde; N-Acetyl-D-glucosamine; Acetate; Choline; Phosphate; Riboflavin; Ammonium; Adenine; Agmatine; 2-Oxoglutarate; L-Malate; D-Alanyl-D-alanine; D-Alanine; Glycine; L-Serine; L-Arginine; Cys-Gly; Maltose; Maltotriose; N-Acetyl-D-glucosamine(anhydrous)N-Acetylmuramic acid; Fe3+; Arbutin; L-Lysine; L-Aspartate; Arsenite; Arsenate; Potassium; L-Proline; Cellobiose; Methanol; Alpha Methyl D glucoside; Beta Methylglucoside; Butanol; Butyrate (n-C4:0); Benzaldehyde; Benzoate; Calcium; 1,5-Diaminopentane; Catechol; Cellulose (n=4 repeating units); Citrate; Magnesium; Mn2+; Co2+; Zinc; Succinate; Formate; Oxalate; CO2; L-Carnitine; Cu2+; O2; L-Glutamate; D-Serine; Celluose (n=500 repeating units, beta-1,4 glc); D-Galacturonate; Ethanolamine; Ethanol; H2; Fe2+; Folate; D-Fructose; Fumarate; Sn-Glycero-3-phosphoethanolamine; D-Galactose; D-Glucosamine; Reduced glutathione; D-Gluconate; D-Glucuronate; Beta-1,3/1,4-glucan (Barley, n=1500, Glc beta1->3,4 Glc); Beta-1,3/1,4-glucan (Barley, n=6, Glc beta1->3,4 Glc); Beta-1,3/1,4-glucan (Barley, n=4, Glc beta1->3,4 Glc); Glycerol 3-phosphate; Glycine betaine; Glycerol; Oxidized glutathione; Hydrogen peroxide; Guanine; Hydrogen sulfide; Hydroquinone; Hypoxanthine; Taurine; L-Idonate; L-Isoleucine; Myo-Inositol; Alpha L Arabinan; Lactose; L-Lactate; Maltoheptaose; Two linked disacharide pentapeptide murein units (uncrosslinked, middle of chain); Two disacharide linked murein units, pentapeptide crosslinked tetrapeptide (A2pm->D-ala) (middle of chain); Two disacharide linked murein units, pentapeptide corsslinked tripeptide (A2pm->A2pm) (middle of chain); Three linked disacharide pentapeptide murein units (uncrosslinked, middle of chain); Three disacharide linked murein units (pentapeptide crosslinked tetrapeptide (A2pm->D-ala) tetrapeptide corsslinked tetrapeptide (A2pm->D-ala)) (middle of chain); Two disacharide linked murein units, tetrapeptide corsslinked tetrapeptide (A2pm->D-ala) (middle of chain); Three disacharide linked murein units (tetrapeptide crosslinked tetrapeptide (A2pm->D-ala) & tetrapeptide corsslinked tetrapeptide (A2pm->D-ala)) (middle of chain); Two linked disacharide pentapeptide and tetrapeptide murein units (uncrosslinked, middle of chain); Two linked disacharide tetrapeptide murein units (uncrosslinked, middle of chain); Two linked disacharide tetrapeptide and tripeptide murein units (uncrosslinked, middle of chain); Two linked disacharide pentapeptide and tripeptide murein units (uncrosslinked, middle of chain); L-Methionine; L methionine R oxide; D-Mannitol; Undecaprenyl-diphospho-N-acetylmuramoyl-(N-acetylglucosamine)-L-ala-D-glu-meso-2,6-diaminopimeloyl-D-ala-D-ala; Undecaprenyl diphosphate; Methanesulfonate; Nitrogen; Nitrite; Nitrate; Undecaprenyl diphosphate galactose-rhamnose-mannose-abequose-acetyl; Propionate (n-C3:0); Putrescine; Pullulan (n=1200 repeat units, alpha-1,4 and alph-1,6 bounds); Pyruvate; Sulfate; L-Tryptophan; L-Valine; Raffinose; Spermidine; Urea; D-Ribose; Salmochelin-S4-Fe-III; Salmochelin-S4; Salicin; D-Sorbitol; Sulfur; Sucrose.
Boundary reactions, extracellular space, both ways: Toluene; Undecaprenyl phosphate; Uracil; Xanthine; Xylan (12 backbone units, 3 glcur side chain); Xylan (4 backbone units, 1 glcur side chain); Xylan (8 backbone units, 2 glcur side chain); D-Xylose.
Boundary reactions, cytosol, leaves the system: 4-Hydroxy-benzyl alcohol; 5'-deoxyribose; 4-hydroxy-5-methyl-3(2H)-furanone; Siroheme.